Pathway: Metabolic pathways - Yersinia massiliensis (part 8 of 9)
KEGG pathway yma01100
Organism: Yersinia massiliensis (Prokaryotes > Bacteria > Enterobacteria > Yersinia)
Derived from the reference map by orthology, which does not show that the pathway is active here.

Further reactions
  3-Hydroxyanthranilate <=> Cinnavalininate. 2 3-Hydroxyanthranilate + 4 Oxygen <=> Cinnavalininate + 2 Superoxide + 2 Hydrogen peroxide + 2 H+ (R02670, EC 1.11.1.6). Catalysed by catalase: DA391_15160.
  Nicotinate D-ribonucleotide <=> Nicotinate. Nicotinate D-ribonucleotide + Diphosphate + ADP + Orthophosphate <=> Nicotinate + 5-Phospho-alpha-D-ribose 1-diphosphate + ATP + H2O + H+ (R01724, EC 6.3.4.21). Catalysed by nicotinate phosphoribosyltransferase: pncB (DA391_14285).
  Nicotinate <=> Nicotinamide. Nicotinamide + H2O <=> Nicotinate + Ammonia (R01268, EC 3.5.1.19). Catalysed by nicotinamidase/pyrazinamidase: DA391_10640.
  Nicotinate D-ribonucleotide <=> Deamino-NAD+. Deamino-NAD+ + H2O <=> AMP + Nicotinate D-ribonucleotide (R03004, EC 3.6.1.22, 3.6.1.9). Catalysed by NAD+ diphosphatase: DA391_21335; nucleoside triphosphate diphosphatase: DA391_18300.
  Nicotinate D-ribonucleotide <=> Nicotinate D-ribonucleoside. Nicotinate D-ribonucleotide + H2O <=> Nicotinate D-ribonucleoside + Orthophosphate (R03346, EC 3.1.3.5). Catalysed by 5'-nucleotidase: DA391_15795; 5'/3'-nucleotidase: DA391_18185; 5'-nucleotidase / UDP-sugar diphosphatase: ushA.
  Nicotinate D-ribonucleoside <=> Nicotinate. Nicotinate D-ribonucleoside + Orthophosphate <=> Nicotinate + alpha-D-Ribose 1-phosphate + H+ (R02295, EC 2.4.2.1). Catalysed by purine-nucleoside phosphorylase: DA391_08280; purine-nucleoside phosphorylase: deoD.
  NAD+ <=> NADP+. ATP + NAD+ <=> ADP + NADP+ (R00104, EC 2.7.1.23). Catalysed by NAD+ kinase: DA391_05440.
  NAD+ <=> NADP+. NADPH + NAD+ <=> NADP+ + NADH (R00112, EC 1.6.1.1). Catalysed by NAD(P) transhydrogenase: DA391_22215.
  NAD+ <=> Nicotinamide. NAD+ + Histone N6-acetyl-L-lysine + H2O <=> Nicotinamide + Histone-L-lysine + O-Acetyl-ADP-ribose + H+ (R10633, EC 2.3.1.286). Catalysed by NAD-dependent protein deacetylase/lipoamidase: DA391_13400.
  NAD+ <=> Nicotinamide. NAD+ + Protein N6-acetyl-L-lysine + H2O <=> Nicotinamide + Protein lysine + O-Acetyl-ADP-ribose + H+ (R10634, EC 2.3.1.286). Catalysed by NAD-dependent protein deacetylase/lipoamidase: DA391_13400.
  NAD+ <=> NADP+. NADPH + NAD+ + H+ <=> NADP+ + NADH + H+ (R13176, EC 7.1.1.1). Catalysed by proton-translocating NAD(P)+ transhydrogenase subunit alpha: pntA (DA391_11455); proton-translocating NAD(P)+ transhydrogenase subunit beta: DA391_11450.
  dGDP <=> dGTP. dGTP + Pyruvate <=> dGDP + Phosphoenolpyruvate (R01858, EC 2.7.1.40). Catalysed by pyruvate kinase: DA391_11905, pyk.
  dGDP <=> dGMP. ATP + dGMP <=> ADP + dGDP (R02090, EC 2.7.4.8). Catalysed by guanylate kinase: DA391_22695.
  dCDP <=> dCMP. ATP + dCMP <=> ADP + dCDP (R01665, EC 2.7.4.25). Catalysed by CMP/dCMP kinase: DA391_14405.
  L-Galactonate <=> D-Tagaturonate. L-Galactonate + NAD+ <=> D-Tagaturonate + NADH + H+ (R12146, EC 1.1.1.414). Catalysed by L-galactonate 5-dehydrogenase: DA391_09900.
  L-Alanine <=> D-Alanine (R00401, EC 5.1.1.1). Catalysed by alanine racemase: alr (DA391_01615), alr (DA391_10545).
  Formate <=> CO2. Formate + NAD+ <=> H+ + CO2 + NADH (R00519, EC 1.17.1.9). Catalysed by formate dehydrogenase major subunit: fdnG (DA391_00175); formate dehydrogenase iron-sulfur subunit: fdxH (DA391_00170); formate dehydrogenase subunit gamma: DA391_00165.
  L-Citrulline <=> L-Arginine. L-Arginine + H2O <=> L-Citrulline + Ammonia (R00552, EC 3.5.3.6). Catalysed by arginine deiminase: arcA (DA391_19375).
  L-Arginine <=> D-Arginine (R00567, EC 5.1.1.10). Catalysed by amino-acid racemase: DA391_07030.
  Indole <=> L-Tryptophan. L-Tryptophan + H2O <=> Indole + Pyruvate + Ammonia (R00673, EC 4.1.99.1). Catalysed by tryptophanase: tnaA (DA391_18765).
  Indole <=> L-Tryptophan. L-Serine + Indole <=> L-Tryptophan + H2O (R00674, EC 4.2.1.20). Catalysed by tryptophan synthase alpha chain: DA391_10850; tryptophan synthase beta chain: trpB.
  3-Dehydroshikimate <=> Shikimate. Shikimate + NAD+ <=> 3-Dehydroshikimate + NADH + H+ (R06847, EC 1.1.1.282). Catalysed by quinate/shikimate dehydrogenase: DA391_12680.
  Pyridoxal phosphate <=> Pyridoxamine phosphate. Pyridoxamine phosphate + H2O + Oxygen <=> Pyridoxal phosphate + Ammonia + Hydrogen peroxide (R00277, EC 1.4.3.5). Catalysed by pyridoxamine 5'-phosphate oxidase: pdxH.
  Pyridoxamine phosphate <=> Pyridoxamine. ATP + Pyridoxamine <=> ADP + Pyridoxamine phosphate (R02493, EC 2.7.1.35). Catalysed by pyridoxine kinase: DA391_11760.
  D-Gluconic acid <=> D-Glucono-1,5-lactone. D-Glucono-1,5-lactone + H2O <=> D-Gluconic acid (R01519, EC 3.1.1.17). Catalysed by gluconolactonase: DA391_10460.
  D-Gluconic acid <=> 6-Phospho-D-gluconate. ATP + D-Gluconic acid <=> ADP + 6-Phospho-D-gluconate (R01737, EC 2.7.1.12). Catalysed by gluconokinase: idnK (DA391_00670), idnK (DA391_15245).
  2-Dehydro-3-deoxy-D-gluconate <=> (4S)-4,6-Dihydroxy-2,5-dioxohexanoate. 2-Dehydro-3-deoxy-D-gluconate + NAD+ <=> (4S)-4,6-Dihydroxy-2,5-dioxohexanoate + NADH + H+ (R01542, EC 1.1.1.127). Catalysed by 2-dehydro-3-deoxy-D-gluconate 5-dehydrogenase: kduD (DA391_10375).
  O-Phospho-L-serine <=> L-Cysteine. O-Phospho-L-serine + Hydrogen sulfide <=> L-Cysteine + Orthophosphate (R07274, EC 2.5.1.47). Catalysed by cysteine synthase: DA391_16880.
  Thiamine <=> Thiamin monophosphate. ATP + Thiamine <=> ADP + Thiamin monophosphate (R02134, EC 2.7.1.89). Catalysed by thiamine kinase: thiK (DA391_13455).
  Thymine <=> Thymidine. Thymidine + Orthophosphate <=> Thymine + 2-Deoxy-D-ribose 1-phosphate (R01570, EC 2.4.2.2, 2.4.2.4). Catalysed by thymidine phosphorylase: deoA (DA391_19220); purine/pyrimidine-nucleoside phosphorylase: DA391_17165.
  Thymidine <=> dTMP. ATP + Thymidine <=> ADP + dTMP (R01567, EC 2.7.1.21). Catalysed by thymidine kinase: DA391_10740.
  dTTP <=> dTMP. dTTP + H2O <=> dTMP + Diphosphate (R11323, EC 3.6.1.9, 3.6.1.-). Catalysed by nucleoside triphosphate diphosphatase: DA391_18300; nucleoside triphosphate pyrophosphatase: DA391_01850.
  dTMP <=> Thymine. dTMP + H2O <=> Thymine + 2-Deoxy-D-ribose 1-phosphate (R12956, EC 3.2.2.10). Catalysed by pyrimidine/purine-5'-nucleotide nucleosidase: DA391_04785.
  Thymidine <=> dTMP. dTMP + H2O <=> Thymidine + Orthophosphate (R01569, EC 3.1.3.5, 3.1.3.89, 3.1.3.-). Catalysed by 5'-nucleotidase: DA391_15795; 5'/3'-nucleotidase: DA391_18185; 5'-nucleotidase: DA391_09590; 5'-deoxynucleotidase: DA391_15350; pyrimidine 5'-nucleotidase: DA391_11385; 5'-nucleotidase / UDP-sugar diphosphatase: ushA.
  7,8-Diaminononanoate <=> 8-Amino-7-(carboxyamino)nonanoate. 7,8-Diaminononanoate + CO2 <=> 8-Amino-7-(carboxyamino)nonanoate (R12933, EC 6.3.3.3). Catalysed by dethiobiotin synthetase: DA391_07210, DA391_11240.
  3-Hydroxypimeloyl-CoA <=> 3-Oxopimeloyl-CoA. 3-Hydroxypimeloyl-CoA + NAD+ <=> 3-Oxopimeloyl-CoA + NADH + H+ (R05305, EC 1.1.1.35). Catalysed by 3-hydroxyacyl-CoA dehydrogenase / enoyl-CoA hydratase / 3-hydroxybutyryl-CoA epimerase: fadJ; 3-hydroxyacyl-CoA dehydrogenase / enoyl-CoA hydratase / 3-hydroxybutyryl-CoA epimerase / enoyl-CoA isomerase: fadB.
  3-Oxopimeloyl-CoA <=> Glutaryl-CoA. 3-Oxopimeloyl-CoA + CoA <=> Glutaryl-CoA + Acetyl-CoA (R05586, EC 2.3.1.16). Catalysed by acetyl-CoA acyltransferase: fadI, DA391_21510.
  Biotin <=> Biotinyl-5'-AMP. ATP + Biotin <=> Diphosphate + Biotinyl-5'-AMP (R01074, EC 6.3.4.15). Catalysed by BirA family transcriptional regulator, biotin operon repressor / biotin---[acetyl-CoA-carboxylase] ligase: DA391_21450.
  Biotinyl-5'-AMP <=> Holo-[carboxylase]. Biotinyl-5'-AMP + Apo-[carboxylase] <=> AMP + Holo-[carboxylase] (R05145, EC 6.3.4.15). Catalysed by BirA family transcriptional regulator, biotin operon repressor / biotin---[acetyl-CoA-carboxylase] ligase: DA391_21450.
  (S)-Ureidoglycolate <=> Urea. (S)-Ureidoglycolate <=> Glyoxylate + Urea (R00776, EC 4.3.2.3). Catalysed by ureidoglycolate lyase: DA391_03055.
  Urea <=> HCO3-. Urea + 2 H2O <=> HCO3- + 2 Ammonia (R13420, EC 3.5.1.5). Catalysed by urease subunit alpha: DA391_05195; urease subunit beta: DA391_05190; urease subunit gamma: DA391_05185.
  HCO3- <=> CO2. HCO3- + H+ <=> CO2 + H2O (R10092, EC 4.2.1.1). Catalysed by carbonic anhydrase: DA391_12600, DA391_18460; carbonic anhydrase: DA391_11280.
  (S)-Ureidoglycine <=> Glycine. (S)-Ureidoglycine + Glyoxylate <=> Glycine + Oxalureate (R10908, EC 2.6.1.112). Catalysed by (S)-ureidoglycine---glyoxylate transaminase: DA391_17360.
  Starch <=> Dextrin. Starch <=> Dextrin + Maltose (R02112, EC 3.2.1.1). Catalysed by alpha-amylase: DA391_00080, DA391_09530.
  Maltodextrin <=> Maltose. Maltodextrin + H2O <=> Maltose (R11262, EC 3.2.1.1). Catalysed by alpha-amylase: DA391_00080, DA391_09530.
  Maltose <=> D-Glucose. Maltose + H2O <=> 2 D-Glucose (R00028, EC 3.2.1.20). Catalysed by alpha-glucosidase: DA391_04515, DA391_17115.
  Maltose <=> D-Glucose. Amylose + n D-Glucose <=> n Maltose (R05196, EC 2.4.1.25). Catalysed by 4-alpha-glucanotransferase: DA391_00760.
  Tetrahydrobiopterin <=> 7,8-Dihydrobiopterin. Tetrahydrobiopterin + NADP+ <=> 7,8-Dihydrobiopterin + NADPH + H+ (R11765, EC 1.5.1.3). Catalysed by dihydrofolate reductase: DA391_18905.
  O-Acetyl-L-serine <=> S-Sulfo-L-cysteine. O-Acetyl-L-serine + Thiosulfate <=> S-Sulfo-L-cysteine + Acetate (R03132, EC 2.5.1.144). Catalysed by S-sulfo-L-cysteine synthase (O-acetyl-L-serine-dependent): cysM (DA391_06360).
  N-Acetylneuraminate <=> N-Acetyl-D-mannosamine. N-Acetylneuraminate <=> N-Acetyl-D-mannosamine + Pyruvate (R01811, EC 4.1.3.3). Catalysed by N-acetylneuraminate lyase: DA391_06305.
  Reduced FMN <=> Prenylated FMNH2. Dimethylallyl phosphate + Reduced FMN <=> Prenylated FMNH2 + Orthophosphate (R11225, EC 2.5.1.129). Catalysed by flavin prenyltransferase: DA391_07130.
  L-Ribulose 5-phosphate <=> L-Ribulose. ATP + L-Ribulose <=> ADP + L-Ribulose 5-phosphate (R02439, EC 2.7.1.16). Catalysed by L-ribulokinase: DA391_11130.
  S-(Hydroxymethyl)glutathione <=> S-Formylglutathione. S-(Hydroxymethyl)glutathione + NAD+ <=> S-Formylglutathione + NADH + H+ (R06983, EC 1.1.1.284). Catalysed by S-(hydroxymethyl)glutathione dehydrogenase / alcohol dehydrogenase: DA391_07650.
  S-Formylglutathione <=> Formate. S-Formylglutathione + H2O <=> Formate + Glutathione (R00527, EC 3.1.2.12). Catalysed by S-formylglutathione hydrolase: fghA (DA391_07645).
  Trimethylamine <=> Trimethylamine N-oxide. Trimethylamine + 2 Ferricytochrome c + H2O <=> Trimethylamine N-oxide + 2 Ferrocytochrome c + 2 H+ (R02560, EC 1.7.2.3). Catalysed by trimethylamine-N-oxide reductase (cytochrome c): DA391_06865.
  Molybdoenzyme molybdenum cofactor <=> Guanylyl molybdenum cofactor. Molybdoenzyme molybdenum cofactor + GTP <=> Guanylyl molybdenum cofactor + Diphosphate (R11581, EC 2.7.7.77). Catalysed by molybdenum cofactor guanylyltransferase: mobA (DA391_22835).
  Ureidoacrylate <=> Aminoacrylate. Ureidoacrylate + H2O <=> Aminoacrylate + Carbamate (R09980, EC 3.5.1.110). Catalysed by ureidoacrylate peracid hydrolase: rutB.
  5-Oxoproline <=> L-Glutamate. ATP + 5-Oxoproline + 2 H2O <=> ADP + Orthophosphate + L-Glutamate (R00251, EC 3.5.2.9). Catalysed by 5-oxoprolinase (ATP-hydrolysing) subunit A: DA391_15640; 5-oxoprolinase (ATP-hydrolysing) subunit B: DA391_15650; 5-oxoprolinase (ATP-hydrolysing) subunit C: DA391_15645.
  Propanoate <=> Propanoyl-CoA. ATP + Propanoate + CoA <=> AMP + Diphosphate + Propanoyl-CoA (R00925, EC 6.2.1.1). Catalysed by acetyl-CoA synthetase: acs.
  Propanoate <=> Propanoyl phosphate. ATP + Propanoate <=> ADP + Propanoyl phosphate (R01353, EC 2.7.2.1, 2.7.2.15). Catalysed by acetate kinase: DA391_15380; propionate kinase: DA391_08055.
  D-Galactosamine 6-phosphate <=> D-Tagatose 6-phosphate. D-Galactosamine 6-phosphate + H2O <=> D-Tagatose 6-phosphate + Ammonia (R08365, EC 3.5.99.-). Catalysed by D-galactosamine 6-phosphate deaminase/isomerase: DA391_03280.
  D-Tagatose 6-phosphate <=> D-Tagatose 1,6-bisphosphate. D-Tagatose 6-phosphate + ATP <=> D-Tagatose 1,6-bisphosphate + ADP (R03236, EC 2.7.1.11). Catalysed by 6-phosphofructokinase 1: pfkA.
  D-Tagatose 1,6-bisphosphate <=> D-Glyceraldehyde 3-phosphate. D-Tagatose 1,6-bisphosphate <=> Glycerone phosphate + D-Glyceraldehyde 3-phosphate (R01069, EC 4.1.2.40). Catalysed by tagatose 1,6-diphosphate aldolase GatY/KbaY: DA391_03275; D-tagatose-1,6-bisphosphate aldolase subunit GatZ/KbaZ: DA391_03310.
  D-Tagatose 6-phosphate <=> D-Tagatose 1,6-bisphosphate. CTP + D-Tagatose 6-phosphate <=> CDP + D-Tagatose 1,6-bisphosphate (R03237, EC 2.7.1.11). Catalysed by 6-phosphofructokinase 1: pfkA.
  D-Tagatose 6-phosphate <=> D-Tagatose 1,6-bisphosphate. UTP + D-Tagatose 6-phosphate <=> UDP + D-Tagatose 1,6-bisphosphate (R03238, EC 2.7.1.11). Catalysed by 6-phosphofructokinase 1: pfkA.
  D-Tagatose 6-phosphate <=> D-Tagatose 1,6-bisphosphate. ITP + D-Tagatose 6-phosphate <=> IDP + D-Tagatose 1,6-bisphosphate (R03239, EC 2.7.1.11). Catalysed by 6-phosphofructokinase 1: pfkA.
  myo-Inositol 4-phosphate <=> myo-Inositol. myo-Inositol 4-phosphate + H2O <=> myo-Inositol + Orthophosphate (R01186, EC 3.1.3.25). Catalysed by myo-inositol-1(or 4)-monophosphatase: DA391_05665.
  Glycerone <=> Glycerone phosphate. Phosphoenolpyruvate + Glycerone <=> Pyruvate + Glycerone phosphate (R01012, EC 2.7.1.121). Catalysed by phosphoenolpyruvate---glycerone phosphotransferase subunit DhaK: DA391_19355; phosphoenolpyruvate---glycerone phosphotransferase subunit DhaL: dhaL (DA391_19350); phosphoenolpyruvate---glycerone phosphotransferase subunit DhaM: DA391_19345.
  Glycerone <=> Glycerol. Glycerol + NAD+ <=> Glycerone + NADH + H+ (R01034, EC 1.1.1.6). Catalysed by glycerol dehydrogenase: gldA (DA391_19360).
  Agmatine <=> N-Carbamoylputrescine. Agmatine + H2O <=> N-Carbamoylputrescine + Ammonia (R01416, EC 3.5.3.12). Catalysed by agmatine deiminase: aguA (DA391_04220).
  N-Carbamoylputrescine <=> Putrescine. N-Carbamoylputrescine + H2O <=> Putrescine + CO2 + Ammonia (R01152, EC 3.5.1.53). Catalysed by N-carbamoylputrescine amidase: aguB (DA391_04225).
  Putrescine <=> N-Acetylputrescine. Acetyl-CoA + Putrescine <=> CoA + N-Acetylputrescine (R01154, EC 2.3.1.57). Catalysed by diamine N-acetyltransferase: DA391_06035.
  3,4-Dihydroxymandelaldehyde <=> 3,4-Dihydroxyphenylethyleneglycol. 3,4-Dihydroxyphenylethyleneglycol + NAD+ <=> 3,4-Dihydroxymandelaldehyde + NADH + H+ (R04880, EC 1.1.1.1). Catalysed by S-(hydroxymethyl)glutathione dehydrogenase / alcohol dehydrogenase: DA391_07650; acetaldehyde dehydrogenase / alcohol dehydrogenase: DA391_10745; alcohol dehydrogenase: fucO (DA391_19160).
  Creatinine <=> N-Methylhydantoin. Creatinine + H2O <=> N-Methylhydantoin + Ammonia (R02922, EC 3.5.4.21). Catalysed by cytosine/creatinine deaminase: DA391_00975.
  L-Glutamate 5-semialdehyde <=> L-Glutamate. L-Glutamate 5-semialdehyde + NAD+ + H2O <=> L-Glutamate + NADH + H+ (R00245, EC 1.2.1.88). Catalysed by RHH-type transcriptional regulator, proline utilization regulon repressor / proline dehydrogenase / delta 1-pyrroline-5-carboxylate dehydrogenase: putA.
  3'-Phosphoadenylyl sulfate <=> Adenylyl sulfate. 3'-Phosphoadenylyl sulfate + H2O <=> Adenylyl sulfate + Orthophosphate (R00508, EC 3.1.3.7). Catalysed by 3'(2'), 5'-bisphosphate nucleotidase: DA391_20005.
  Parapyruvate <=> Pyruvate. Parapyruvate <=> 2 Pyruvate (R00008, EC 4.1.3.17). Catalysed by 4-hydroxy-4-methyl-2-oxoglutarate aldolase: ligK (DA391_08510).
  D-Galactose <=> D-Tagatose (R13545, EC 5.3.1.4). Catalysed by L-arabinose isomerase: DA391_11125.
  Lactose <=> alpha-D-Glucose + D-Galactose. Lactose + H2O <=> alpha-D-Glucose + D-Galactose (R01678, EC 3.2.1.23). Catalysed by beta-galactosidase: lacZ (DA391_08680).
  Raffinose <=> Melibiose. Raffinose + H2O <=> Melibiose + D-Fructose (R02410, EC 3.2.1.26). Catalysed by beta-fructofuranosidase: DA391_16390.
  Stachyose <=> D-Gal alpha 1->6D-Gal alpha 1->6D-Glucose. Stachyose + H2O <=> D-Gal alpha 1->6D-Gal alpha 1->6D-Glucose + D-Fructose (R03635, EC 3.2.1.26). Catalysed by beta-fructofuranosidase: DA391_16390.
  sn-Glycerol 3-phosphate <=> Glycerone phosphate. sn-Glycerol 3-phosphate + NAD+ <=> Glycerone phosphate + NADH + H+ (R00842, EC 1.1.1.94). Catalysed by glycerol-3-phosphate dehydrogenase (NAD(P)+): DA391_22450.
  sn-Glycerol 3-phosphate <=> Glycerone phosphate. sn-Glycerol 3-phosphate + NADP+ <=> Glycerone phosphate + NADPH + H+ (R00844, EC 1.1.1.94). Catalysed by glycerol-3-phosphate dehydrogenase (NAD(P)+): DA391_22450.
  sn-Glycerol 3-phosphate <=> Glycerol. ATP + Glycerol <=> ADP + sn-Glycerol 3-phosphate (R00847, EC 2.7.1.30). Catalysed by glycerol kinase: DA391_17640, glpK (DA391_22300).
  sn-Glycerol 3-phosphate <=> Glycerone phosphate. sn-Glycerol 3-phosphate + FAD <=> Glycerone phosphate + FADH2 (R00848, EC 1.1.5.3). Catalysed by glycerol-3-phosphate dehydrogenase: DA391_00715; glycerol-3-phosphate dehydrogenase subunit C: glpC (DA391_21775).
  sn-Glycerol 3-phosphate <=> 1-Acyl-sn-glycerol 3-phosphate. Acyl phosphate + sn-Glycerol 3-phosphate <=> 1-Acyl-sn-glycerol 3-phosphate + Orthophosphate (R12241, EC 2.3.1.275). Catalysed by acyl phosphate:glycerol-3-phosphate acyltransferase: DA391_02735.
  1,2-Diacyl-sn-glycerol <=> Phosphatidate. ATP + 1,2-Diacyl-sn-glycerol <=> ADP + Phosphatidate (R02240, EC 2.7.1.107). Catalysed by diacylglycerol kinase (ATP): DA391_01570.
  N-Acetyl-D-glucosamine 6-phosphate <=> D-Glucosamine 6-phosphate. N-Acetyl-D-glucosamine 6-phosphate + H2O <=> D-Glucosamine 6-phosphate + Acetate (R02059, EC 3.5.1.25). Catalysed by N-acetylglucosamine-6-phosphate deacetylase: nagA (DA391_13785), DA391_15785.
  N-Acetyl-D-glucosamine 6-phosphate <=> N-Acetyl-D-mannosamine 6-phosphate (R02087, EC 5.1.3.9). Catalysed by N-acylglucosamine-6-phosphate 2-epimerase: DA391_06310.
  N-Acetyl-D-glucosamine 6-phosphate <=> N-Acetylmuramic acid 6-phosphate. (R)-Lactate + N-Acetyl-D-glucosamine 6-phosphate <=> N-Acetylmuramic acid 6-phosphate + H2O (R08555, EC 4.2.1.126). Catalysed by N-acetylmuramic acid 6-phosphate etherase: murQ (DA391_18100).
  3-(Methylthio)propanoate <=> 1,2-Dihydroxy-5-(methylthio)pent-1-en-3-one. 1,2-Dihydroxy-5-(methylthio)pent-1-en-3-one + Oxygen <=> 3-(Methylthio)propanoate + Formate + CO (R07363, EC 1.13.11.53). Catalysed by 1,2-dihydroxy-3-keto-5-methylthiopentene dioxygenase: DA391_17335.
  Ethylene glycol <=> Glycolaldehyde. Ethylene glycol + NAD+ <=> Glycolaldehyde + NADH + H+ (R01781, EC 1.1.1.77). Catalysed by lactaldehyde reductase: DA391_17705.
  Phytic acid <=> Inositol 1,2,3,5,6-pentakisphosphate. Phytic acid + H2O <=> Inositol 1,2,3,5,6-pentakisphosphate + Orthophosphate (R03372, EC 3.1.3.26). Catalysed by 4-phytase / acid phosphatase: DA391_08650.
  Globotriaosylceramide <=> Globoside. H2O + Globoside <=> N-Acetyl-D-galactosamine + Globotriaosylceramide (R05963, EC 3.2.1.52). Catalysed by hexosaminidase: DA391_15755.
  GM3 <=> GM2. GM2 + H2O <=> GM3 + N-Acetyl-D-galactosamine (R06004, EC 3.2.1.52). Catalysed by hexosaminidase: DA391_15755.
  Pectate <=> 4-(4-Deoxy-alpha-D-gluc-4-enuronosyl)-D-galacturonate. Pectate <=> 4-(4-Deoxy-alpha-D-gluc-4-enuronosyl)-D-galacturonate + Pectate (R02361, EC 4.2.2.2, 4.2.2.9). Catalysed by pectate lyase: DA391_12790, DA391_22565; pectate disaccharide-lyase: DA391_10370.
  4-(4-Deoxy-alpha-D-gluc-4-enuronosyl)-D-galacturonate <=> 5-Dehydro-4-deoxy-D-glucuronate. 4-(4-Deoxy-alpha-D-gluc-4-enuronosyl)-D-galacturonate <=> 2 5-Dehydro-4-deoxy-D-glucuronate (R04382, EC 4.2.2.6). Catalysed by oligogalacturonide lyase: DA391_04045, DA391_10320.
  5-Dehydro-4-deoxy-D-glucuronate <=> (4S)-4,6-Dihydroxy-2,5-dioxohexanoate (R04383, EC 5.3.1.17). Catalysed by 4-deoxy-L-threo-5-hexosulose-uronate ketol-isomerase: DA391_04030.
  Digalacturonate <=> 4-Deoxy-L-threo-hex-4-enopyranuronate. Digalacturonate <=> 4-Deoxy-L-threo-hex-4-enopyranuronate + D-Galacturonate (R13198, EC 4.2.2.6). Catalysed by oligogalacturonide lyase: DA391_04045, DA391_10320.
  4-Deoxy-L-threo-hex-4-enopyranuronate <=> 5-Dehydro-4-deoxy-D-glucuronate (R13196, EC 4.2.99.25). Catalysed by unsaturated pyranuronate lyase: DA391_10380.
  Ethanolamine <=> Acetaldehyde. Ethanolamine <=> Acetaldehyde + Ammonia (R00749, EC 4.3.1.7). Catalysed by ethanolamine ammonia-lyase large subunit: DA391_03195; ethanolamine ammonia-lyase small subunit: DA391_03200.
  CDP-diacylglycerol <=> Phosphatidylglycerophosphate. CDP-diacylglycerol + sn-Glycerol 3-phosphate <=> CMP + Phosphatidylglycerophosphate (R01801, EC 2.7.8.5). Catalysed by CDP-diacylglycerol---glycerol-3-phosphate 3-phosphatidyltransferase: DA391_09560.
  Cardiolipin <=> Phosphatidylglycerol. 2 Phosphatidylglycerol <=> Cardiolipin + Glycerol (R07390, EC 2.7.8.-). Catalysed by cardiolipin synthase A/B: cls (DA391_10790).
  D-Glucose 6-phosphate <=> D-Glucose. ATP + D-Glucose <=> ADP + D-Glucose 6-phosphate (R00299, EC 2.7.1.2). Catalysed by glucokinase: DA391_06570.
  D-Glucose 6-phosphate <=> D-Fructose 6-phosphate (R00771, EC 5.3.1.9). Catalysed by glucose-6-phosphate isomerase: DA391_01510.
  Lactosylceramide <=> Glucosylceramide. Lactosylceramide + H2O <=> Glucosylceramide + D-Galactose (R03355, EC 3.2.1.23). Catalysed by beta-galactosidase: lacZ.
  Lactosylceramide sulfate <=> Gangliotriaosylceramide-II3 sulfate. Gangliotriaosylceramide-II3 sulfate + H2O <=> Lactosylceramide sulfate + N-Acetyl-D-galactosamine (R12963, EC 3.2.1.52). Catalysed by hexosaminidase: DA391_15755.
  Glutathione <=> Cys-Gly. Glutathione + H2O <=> Cys-Gly + L-Glutamate (R00494, EC 3.4.19.13). Catalysed by gamma-glutamyltranspeptidase / glutathione hydrolase: ggt (DA391_17105).
  Cys-Gly <=> Glycine + L-Cysteine. Cys-Gly + H2O <=> L-Cysteine + Glycine (R00899, EC 3.4.11.1, 3.4.11.2, 3.4.11.23, 3.4.13.-). Catalysed by leucyl aminopeptidase: DA391_19545; aminopeptidase N: DA391_14280; dipeptidase D: DA391_17235; PepB aminopeptidase: DA391_05715.
  Glutathione <=> (5-L-Glutamyl)-L-amino acid. Glutathione + L-Amino acid <=> Cys-Gly + (5-L-Glutamyl)-L-amino acid (R01262, EC 2.3.2.2). Catalysed by gamma-glutamyltranspeptidase / glutathione hydrolase: ggt.
  Glutathione <=> R-S-Glutathione. RX + Glutathione <=> Halide + R-S-Glutathione (R03522, EC 2.5.1.18). Catalysed by glutathione S-transferase: DA391_01650, DA391_10215, DA391_11755, DA391_14765.
  R-S-Glutathione <=> R-S-Cysteinylglycine. R-S-Glutathione + H2O <=> R-S-Cysteinylglycine + L-Glutamate (R03916, EC 2.3.2.2). Catalysed by gamma-glutamyltranspeptidase / glutathione hydrolase: ggt.
  R-S-Cysteinylglycine <=> S-Substituted L-cysteine. R-S-Cysteinylglycine + H2O <=> S-Substituted L-cysteine + Glycine (R04951, EC 3.4.11.1, 3.4.11.2, 3.4.11.23, 3.4.13.-). Catalysed by leucyl aminopeptidase: DA391_19545; aminopeptidase N: DA391_14280; dipeptidase D: DA391_17235; PepB aminopeptidase: DA391_05715.
  Glutathione disulfide <=> Glutathione. 2 Glutathione + NADP+ <=> Glutathione disulfide + NADPH + H+ (R00115, EC 1.8.1.7). Catalysed by glutathione reductase (NADPH): DA391_00520.
  Glutathione disulfide <=> Glutathione. Hydrogen peroxide + 2 Glutathione <=> Glutathione disulfide + 2 H2O (R00274, EC 1.11.1.9). Catalysed by glutathione peroxidase: DA391_12045.
  Glutathione disulfide <=> Glutathione. 2 Glutathione + ROOH <=> Glutathione disulfide + H2O + ROH (R12578, EC 1.11.1.27). Catalysed by glutathione-dependent peroxiredoxin: DA391_22225.
  Tetrathionate <=> Thiosulfate. Tetrathionate + 2 e- <=> 2 Thiosulfate (R10150). Catalysed by tetrathionate reductase subunit A: DA391_13630; tetrathionate reductase subunit B: DA391_13640; tetrathionate reductase subunit C: DA391_13635.
  L-Fucose <=> L-Fuculose (R03163, EC 5.3.1.25, 5.3.1.3). Catalysed by L-fucose/D-arabinose isomerase: fucI (DA391_17720).
  L-Fuculose <=> L-Fuculose 1-phosphate. ATP + L-Fuculose <=> ADP + L-Fuculose 1-phosphate (R03241, EC 2.7.1.51). Catalysed by L-fuculokinase: DA391_17725.
  L-Fuculose 1-phosphate <=> Glycerone phosphate. L-Fuculose 1-phosphate <=> Glycerone phosphate + (S)-Lactaldehyde (R02262, EC 4.1.2.17). Catalysed by L-fuculose-phosphate aldolase: DA391_17710.
  L-Fucose <=> L-Fucono-1,5-lactone. L-Fucose + NAD+ <=> L-Fucono-1,5-lactone + NADH + H+ (R08926, EC 1.1.1.122). Catalysed by D-threo-aldose 1-dehydrogenase: DA391_06275.
  Peptide <=> L-Proline. Peptide + H2O <=> L-Proline + Peptide (R00135, EC 3.4.11.5). Catalysed by proline iminopeptidase: pip (DA391_10145).
  (R,R)-Tartaric acid <=> Oxaloacetate. (R,R)-Tartaric acid <=> Oxaloacetate + H2O (R00339, EC 4.2.1.32). Catalysed by L(+)-tartrate dehydratase alpha subunit: DA391_03170; L(+)-tartrate dehydratase beta subunit: DA391_03165.
  4-Carboxy-4-hydroxy-2-oxoadipate <=> Oxaloacetate. 4-Carboxy-4-hydroxy-2-oxoadipate <=> Oxaloacetate + Pyruvate (R00350, EC 4.1.3.17). Catalysed by 4-hydroxy-4-methyl-2-oxoglutarate aldolase: ligK.
  4-Hydroxy-2-oxoglutarate <=> Glyoxylate. 4-Hydroxy-2-oxoglutarate <=> Pyruvate + Glyoxylate (R00470, EC 4.1.3.42). Catalysed by 2-dehydro-3-deoxyphosphogluconate aldolase / (4S)-4-hydroxy-2-oxoglutarate aldolase: DA391_02425, DA391_12165.
  L-Asparagine <=> L-Aspartate. ATP + L-Aspartate + Ammonia <=> AMP + Diphosphate + L-Asparagine (R00483, EC 6.3.1.1). Catalysed by aspartate--ammonia ligase: DA391_22930.
  L-Asparagine <=> L-Aspartate. L-Asparagine + H2O <=> L-Aspartate + Ammonia (R00485, EC 3.5.1.1). Catalysed by L-asparaginase: DA391_10645, DA391_14425.
  L-Asparagine <=> L-Aspartate. ATP + L-Aspartate + L-Glutamine + H2O <=> AMP + Diphosphate + L-Asparagine + L-Glutamate (R00578, EC 6.3.5.4). Catalysed by asparagine synthase (glutamine-hydrolysing): asnB (DA391_15800).
  ITP <=> IDP. ITP + H2O <=> IDP + Orthophosphate (R00719, EC 3.6.1.73). Catalysed by inosine/xanthosine triphosphatase: yjjX (DA391_19085).
  ITP <=> IMP. ITP + H2O <=> IMP + Diphosphate (R00720, EC 3.6.1.66). Catalysed by XTP/dITP diphosphohydrolase: DA391_04190; nucleoside triphosphate diphosphatase: DA391_18300.
  ITP <=> IDP. ATP + IDP <=> ADP + ITP (R00722, EC 2.7.4.6). Catalysed by nucleoside-diphosphate kinase: DA391_05745.
  Ethanol <=> Acetaldehyde. Ethanol + NADP+ <=> Acetaldehyde + NADPH + H+ (R00746, EC 1.1.1.2). Catalysed by alcohol dehydrogenase (NADP+): DA391_02285.
  Ethanol <=> Acetaldehyde. Ethanol + NAD+ <=> Acetaldehyde + NADH + H+ (R00754, EC 1.1.1.1). Catalysed by S-(hydroxymethyl)glutathione dehydrogenase / alcohol dehydrogenase: DA391_07650; acetaldehyde dehydrogenase / alcohol dehydrogenase: DA391_10745; alcohol dehydrogenase: fucO.
  Mannitol <=> D-Fructose. Mannitol + NAD+ <=> D-Fructose + NADH + H+ (R00868, EC 1.1.1.11). Catalysed by D-arabinitol 4-dehydrogenase: DA391_11545.
  D-Ribose <=> D-Ribose 5-phosphate. ATP + D-Ribose <=> ADP + D-Ribose 5-phosphate (R01051, EC 2.7.1.15). Catalysed by ribokinase: DA391_22885.
  ADP-ribose <=> D-Ribose 5-phosphate. ADP-ribose + H2O <=> AMP + D-Ribose 5-phosphate (R01054, EC 3.6.1.13, 3.6.1.-). Catalysed by ADP-ribose diphosphatase: DA391_02815; ADP compounds hydrolase: DA391_00880.
  Butanal <=> Butanoyl-CoA. Butanal + CoA + NAD+ <=> Butanoyl-CoA + NADH + H+ (R01172, EC 1.2.1.10). Catalysed by acetaldehyde dehydrogenase / alcohol dehydrogenase: DA391_10745.
  O-Acetyl-L-homoserine <=> L-Homocysteine. O-Acetyl-L-homoserine + Hydrogen sulfide <=> L-Homocysteine + Acetate (R01287, EC 2.5.1.49). Catalysed by O-acetylhomoserine (thiol)-lyase: DA391_09875.
  2-Oxosuccinamate <=> Oxaloacetate. 2-Oxosuccinamate + H2O <=> Oxaloacetate + Ammonia (R00348, EC 3.5.1.3). Catalysed by omega-amidase: DA391_17355.
  5-Methylcytosine <=> Thymine. 5-Methylcytosine + H2O <=> Thymine + Ammonia (R01411, EC 3.5.4.1). Catalysed by cytosine/creatinine deaminase: DA391_00975.
  D-Xylose <=> D-Xylulose (R01432, EC 5.3.1.5). Catalysed by xylose isomerase: xylA.
  Cob(I)alamin <=> Cobamide coenzyme. ATP + Cob(I)alamin <=> Triphosphate + Cobamide coenzyme (R01492, EC 2.5.1.17). Catalysed by cob(I)alamin adenosyltransferase: cobO.
  Deoxycytidine <=> dCMP. dCMP + H2O <=> Deoxycytidine + Orthophosphate (R01664, EC 3.1.3.5, 3.1.3.89, 3.1.3.-). Catalysed by 5'-nucleotidase: DA391_15795; 5'/3'-nucleotidase: DA391_18185; 5'-nucleotidase: DA391_09590; 5'-deoxynucleotidase: DA391_15350; pyrimidine 5'-nucleotidase: DA391_11385; 5'-nucleotidase / UDP-sugar diphosphatase: ushA.
  Butanoic acid <=> Butanoyl-CoA. Butanoyl-CoA + Acetate <=> Butanoic acid + Acetyl-CoA (R01179, EC 2.8.3.8). Catalysed by acetate CoA-transferase: DA391_12670.
  Pyridoxal <=> Pyridoxamine. Pyridoxamine + H2O + Oxygen <=> Pyridoxal + Ammonia + Hydrogen peroxide (R01710, EC 1.4.3.5). Catalysed by pyridoxamine 5'-phosphate oxidase: pdxH.
  Pyridoxal <=> Pyridoxine. Pyridoxine + Oxygen <=> Pyridoxal + Hydrogen peroxide (R01711, EC 1.4.3.5). Catalysed by pyridoxamine 5'-phosphate oxidase: pdxH.
  (R)-S-Lactoylglutathione <=> (R)-Lactate. (R)-S-Lactoylglutathione + H2O <=> Glutathione + (R)-Lactate (R01736, EC 3.1.2.6). Catalysed by hydroxyacylglutathione hydrolase: gloB (DA391_05060), DA391_14310.
  2-Keto-D-gluconic acid <=> D-Gluconic acid. D-Gluconic acid + NADP+ <=> 2-Keto-D-gluconic acid + NADPH + H+ (R01739, EC 1.1.1.215). Catalysed by glyoxylate/hydroxypyruvate/2-ketogluconate reductase: DA391_00085.
  O-Acetyl-L-homoserine <=> L-Homoserine. Acetyl-CoA + L-Homoserine <=> CoA + O-Acetyl-L-homoserine (R01776, EC 2.3.1.31). Catalysed by homoserine O-succinyltransferase/O-acetyltransferase: DA391_01470.
